# Sulfur relay system - Staphylococcus aureus 08BA02176 (LA-MRSA)
KEGG pathway saub04122
Organism: Staphylococcus aureus 08BA02176 (LA-MRSA) (Prokaryotes > Bacteria > Bacilli > Staphylococcus)
Projected from a reference pathway through KEGG orthologs, so not all of it need apply to this organism.
Class: Genetic Information Processing > Folding, sorting and degradation

Interactions and regulation (reference wiring, genes placed by orthology)
Key: -> activation, -| inhibition, => induced expression, =| repressed expression, --- binding, -+- dissociation, ..> indirect effect, -/- lost interaction, ... state change.
moaD --- moeB
moaD -> moaE
C248_1664 [iscS]/C248_1757 [iscS] -> moeB
C248_1664 [iscS]/C248_1757 [iscS] -> thiI

Genes
C248_1664: putative cysteine desulfurase [K04487; EC 2.8.1.7]
C248_1757: aminotransferase class-V protein [K04487; EC 2.8.1.7]
C248_1663: hypothetical protein [K00566; EC 2.8.1.13]
moaE (C248_2309): putative molybdopterin-synthase large subunit [K03635; EC 2.8.1.12]
moaA (C248_2306): putative molybdenum cofactor biosynthesis protein A [K03639; EC 4.1.99.22]
moaD (C248_2308): putative molybdopterin-synthase small subunit [K03636]
moeB (C248_2314): putative molybdopterin synthase sulfurylase [K21029; EC 2.7.7.80]
moaC (C248_2312): putative molybdenum cofactor biosynthesis protein C [K03637; EC 4.6.1.17]
moaB (C248_2313): putative molybdenum cofactor biosynthesis protein B [K03638; EC 2.7.7.75]
thiI (C248_1756): putative thiamine biosynthesis protein [K03151; EC 2.8.1.4]
